2-oxoisovalerate decarboxylation to isobutanoyl-CoA in an organism or community that the file does not name
Subsystem of ecoli_k12-draft (kshitijtandon/fisabio-gapseq-workshop), a genome-scale metabolic model of an organism or community that the file does not name. It holds 12 reactions and 8 genes.

1. pyruvate:NAD+ 2-oxidoreductase (CoA-acetylating) (rxn00154_c0), EC 1.2.4.1
   Pyruvate + NAD + CoA → CO2 + NADH + Acetyl-CoA  (cytosol)
   Genes: NP_414656.1 or NP_414657.1 or NP_414658.1 or NP_414838.2 or NP_415255.1

2. glycine synthase (rxn00908_c0), EC 1.4.4.2
   NAD + Glycine + Tetrahydrofolate → CO2 + NH3 + NADH + 5-10-Methylenetetrahydrofolate  (cytosol)
   Genes: NP_417379.1 or NP_414658.1 or NP_414838.2 or NP_417381.1

3. Dihydrolipoamide:NAD+ oxidoreductase (rxn01241_c0), EC 1.8.1.4, 1.6.4.3
   NAD + Dihydrolipoamide ⇌ H+ + NADH + Lipoamide  (cytosol)
   Genes: NP_414658.1 or NP_414838.2

4. 2-oxoadipate dehydrogenase complex (rxn01418_c0), EC 1.2.4.2
   H+ + NAD + CoA + 2-Oxoadipate → CO2 + NADH + Glutaryl-CoA  (cytosol)
   Genes: NP_415254.1 or NP_414658.1 or NP_414838.2 or NP_415255.1

5. 2-methylpropanoyl-CoA:enzyme N6-(dihydrolipoyl)lysine S-(2-methylpropanoyl)transferase (rxn01925_c0), EC 2.3.1.168
   Isobutyryl-CoA + Dihydrolipoamide ⇌ CoA + S-(2-Methylpropionyl)-dihydrolipoamide  (cytosol)
   Genes: NP_415255.1

6. branched chain alpha-keto acid dehydrogenase E2 subunit (din3) (rxn02271_c0), EC 2.3.1.168
   Dihydrolipoamide + 2-Methylbutyryl-CoA ⇌ CoA + S-(2-Methylbutanoyl)-dihydrolipoamide  (cytosol)
   Genes: NP_415255.1

7. branched chain alpha-keto acid dehydrogenase E2 subunit (din3) (rxn02867_c0), EC 2.3.1.168
   Isovaleryl-CoA + Dihydrolipoamide ⇌ CoA + S-(3-Methylbutanoyl)-dihydrolipoamide  (cytosol)
   Genes: NP_415255.1

8. (S)-2-methylbutanoyl-CoA:enzyme N6-(dihydrolipoyl)lysine S-(2-methylbutanoyl)transferase (rxn06335_c0), EC 2.3.1.168
   Dihydrolipoamide + 2-Methylbutyryl-CoA ⇌ CoA + S-(2-Methylbutanoyl)-dihydrolipoamide-E  (cytosol)
   Genes: NP_415255.1

9. dihydrolipoylprotein:NAD+ oxidoreductase (rxn06493_c0), EC 1.8.1.4, 1.6.4.3
   NAD + Dihydrolipolprotein ⇌ H+ + NADH + Lipoylprotein  (cytosol)
   Genes: NP_414658.1 or NP_414838.2

10. 3-methylbutanoyl-CoA:enzyme N6-(dihydrolipoyl)lysine S-(3-methylbutanoyl)transferase (rxn06586_c0), EC 2.3.1.168
   Isovaleryl-CoA + Dihydrolipoamide ⇌ CoA + S-(3-Methylbutanoyl)-dihydrolipoamide-E  (cytosol)
   Genes: NP_415255.1

11. 2-Oxoglutarate dehydrogenase complex (rxn08094_c0), EC 1.2.4.2
   NAD + 2-Oxoglutarate + CoA → CO2 + NADH + Succinyl-CoA  (cytosol)
   Genes: NP_415254.1 or NP_414658.1 or NP_414838.2 or NP_415255.1

12. enzyme N6-(dihydrolipoyl)lysine:NAD+ oxidoreductase (rxn15694_c0), EC 1.8.1.4, 1.6.4.3
   NAD + Dihydrolipoamide-E ⇌ H+ + NADH + Enzyme N6-(lipoyl)lysine  (cytosol)
   Genes: NP_414658.1 or NP_414838.2